One subsystem of target_model_Cluster04_nrps (kaist-sbml/gem), a genome-scale metabolic model of an organism or community that the file does not name: 197 reactions and 185 genes (part 2 of 2).

- Nicotinamide adenine dinucleotide + dihydrosirohydrochlorin => H+ + sirohydrochlorin + Nicotinamide adenine dinucleotide - reduced in the cytoplasm. sirohydrochlorin dehydrogenase (NAD) (EC 1.3.1.76), encoded by SAP1_RS34990.
- 4 H+ + Uroporphyrinogen III => Coproporphyrinogen III + 4 CO2 in the cytoplasm. uroporphyrinogen decarboxylase (uroporphyrinogen III) (EC 4.1.1.37), encoded by SAP1_RS11720.
- Coproporphyrinogen III + 2 S-Adenosyl-L-methionine => 2 L-Methionine + 2 5'-Deoxyadenosine + 2 CO2 + Protoporphyrinogen IX in the cytoplasm. Oxygen Independent coproporphyrinogen-III oxidase (EC 1.3.98.3, 1.3.99.22), encoded by SAP1_RS28805.
- 1.5 O2 + Protoporphyrinogen IX => 3 H2O + Protoporphyrin in the cytoplasm. protoporphyrinogen oxidase (aerobic) (EC 1.3.3.4), encoded by SCO6041.
- 5-amino-1-(5-phospho-D-ribosyl)imidazole + 2 H+ => Glycolaldehyde + 4-Amino-5-hydroxymethyl-2-methylpyrimidine + Phosphate in the cytoplasm. 4-amino-5-hydroxymethyl-2-methylpyrimidine synthetase, encoded by SAP1_RS22130.
- ATP + 4-Amino-5-hydroxymethyl-2-methylpyrimidine => H+ + 4-Amino-2-methyl-5-phosphomethylpyrimidine + ADP in the cytoplasm. hydroxymethylpyrimidine kinase (ATP) (EC 2.7.1.49), encoded by SAP1_RS37120.
- 4-Amino-2-methyl-5-phosphomethylpyrimidine + ATP => 2-Methyl-4-amino-5-hydroxymethylpyrimidine diphosphate + ADP in the cytoplasm. phosphomethylpyrimidine kinase (EC 2.7.4.7), encoded by SAP1_RS37120.
- 4-Amino-5-hydroxymethyl-2-methylpyrimidine + CTP => CDP + 4-Amino-2-methyl-5-phosphomethylpyrimidine + H+ in the cytoplasm. hydroxymethylpyrimidine kinase (CTP), encoded by SAP1_RS37120.
- 4-Amino-5-hydroxymethyl-2-methylpyrimidine + UTP => H+ + 4-Amino-2-methyl-5-phosphomethylpyrimidine + UDP in the cytoplasm. hydroxymethylpyrimidine kinase (UTP), encoded by SAP1_RS37120.
- 4-Amino-5-hydroxymethyl-2-methylpyrimidine + GTP => H+ + GDP + 4-Amino-2-methyl-5-phosphomethylpyrimidine in the cytoplasm. hydroxymethylpyrimidine kinase (GTP), encoded by SAP1_RS37120.
- Dihydroneopterin <=> Glycolaldehyde + 6-hydroxymethyl dihydropterin in the cytoplasm. dihydroneopterin aldolase reversible (EC 4.1.2.25), encoded by SAP1_RS24195.
- 6-hydroxymethyl dihydropterin + ATP => H+ + 6-hydroxymethyl-dihydropterin pyrophosphate + AMP in the cytoplasm. 6-hydroxymethyl-dihydropterin pyrophosphokinase (EC 2.7.6.3), encoded by SAP1_RS24190.
- H+ + L-Aspartate => CO2 + beta-Alanine in the cytoplasm. aspartate 1-decarboxylase (EC 4.1.1.11, 4.1.1.15), encoded by SAP1_RS37325 and SAP1_RS24120 and SAP1_RS18665.
- ATP + beta-Alanine + (R)-Pantoate => AMP + H+ + (R)-Pantothenate + Diphosphate in the cytoplasm. pantothenate synthase (EC 6.3.2.1), encoded by SAP1_RS24280.
- (R)-Pantothenate + ATP => H+ + D-4'-Phosphopantothenate + ADP in the cytoplasm. pantothenate kinase (EC 2.7.1.33), encoded by SAP1_RS24295.
- D-4'-Phosphopantothenate + L-Cysteine + CTP => H+ + Diphosphate + N-((R)-4-Phosphopantothenoyl)-L-cysteine + CMP in the cytoplasm. phosphopantothenate-cysteine ligase (EC 6.3.2.5), encoded by SAP1_RS35420.
- H+ + N-((R)-4-Phosphopantothenoyl)-L-cysteine => CO2 + Pantetheine 4'-phosphate in the cytoplasm. phosphopantothenoylcysteine decarboxylase (EC 4.1.1.36), encoded by SAP1_RS35420.
- L-Aspartate + Fumarate => Iminoaspartate + H+ + Succinate in the cytoplasm. L-aspartate oxidase (EC 1.5.99), encoded by SAP1_RS24285 or SAP1_RS17635 or SAP1_RS16530.
- Iminoaspartate + Dihydroxyacetone phosphate => Phosphate + Quinolinate + 2 H2O in the cytoplasm. quinolinate synthase (EC 2.5.1.72), encoded by SAP1_RS31195.
- 2 H+ + Quinolinate + 5-Phospho-alpha-D-ribose 1-diphosphate => Nicotinate D-ribonucleotide + CO2 + Diphosphate in the cytoplasm. nicotinate-nucleotide diphosphorylase (carboxylating) (EC 2.4.2.19), encoded by SAP1_RS24290.
- Nicotinate D-ribonucleotide + 5,6-Dimethylbenzimidazole => H+ + Nicotinate + N1-(5-Phospho-alpha-D-ribosyl)-5,6-dimethylbenzimidazole in the cytoplasm. Nicotinate-nucleotide dimethylbenzimidazole phosphoribosyltransferase (EC 2.4.2.21), encoded by SAP1_RS31140 or SAP1_RS34985.
- H2O + N1-(5-Phospho-alpha-D-ribosyl)-5,6-dimethylbenzimidazole => N1-(alpha-D-ribosyl)-5,6-dimethylbenzimidazole + Phosphate in the cytoplasm. alpha-ribazole 5-phosphate phosphatase (EC 3.1.3.73), no gene assigned.
- Nicotinate + 5-Phospho-alpha-D-ribose 1-diphosphate + H2O + ATP => Diphosphate + Nicotinate D-ribonucleotide + Phosphate + ADP in the cytoplasm. nicotinic acid mononucleotide pyrophosphorylase (EC 6.3.4.21), encoded by SAP1_RS26685.
- O2 + L-Aspartate => H+ + Hydrogen peroxide + Iminoaspartate in the cytoplasm. L-aspartate oxidase (EC 1.4.3.16), encoded by SAP1_RS24285 or SAP1_RS17635 or SAP1_RS16530.
- H+ + chorismate + Inosine + Phosphoenolpyruvate => Pyruvate + H2O + futalosine + Phosphate + CO2 in the cytoplasm. chorismate futalosine-lyase, encoded by SAP1_RS24960.
- H2O + futalosine => Hypoxanthine + de-Hypoxanthine futalosine in the cytoplasm. futalosine hydrolase, encoded by SAP1_RS20235.
- Nicotinamide adenine dinucleotide + de-Hypoxanthine futalosine => H+ + Cyclic de-hypoxanthine futalosine + Nicotinamide adenine dinucleotide - reduced in the cytoplasm. de-hypoxanthine futalosine synthase, encoded by SAP1_RS19685 or SAP1_RS24920 or SAP1_RS24980.
- Cyclic de-hypoxanthine futalosine => 1,4-Dihydroxy-6-naphthoate + D-Glyceraldehyde in the cytoplasm. 1,4-dihydroxy-6-naphthoate synthase, encoded by SAP1_RS20240.
- 1,4-Dihydroxy-6-naphthoate => 1,4-Dihydroxy-2-naphthoate in the cytoplasm. 1,4-dihydroxynaphthoate isomerization (hypothetical reaction), no gene assigned.
- H2O + GTP => cyclic pyranopterin monophosphate + Diphosphate in the cytoplasm. cyclic pyranopterin monophosphate synthase (EC 4.1.99.18), encoded by SAP1_RS33275 and SAP1_RS19025.
- Cobyrinic acid + H2O + 2 ATP + 2 L-Glutamine => H+ + Diphosphate + 2 L-Glutamate + 2 ADP + Cob(II)yrinate a,c diamide in the cytoplasm. Cob(II)yrinate a,c-diamide synthase (glutamine-hydrolysing), encoded by SAP1_RS33060.
- D-Ribulose 5-phosphate => Formate + 3,4-dihydroxy-2-butanone 4-phosphate + H+ in the cytoplasm. 3,4-Dihydroxy-2-butanone-4-phosphate synthase (EC 4.1.99.12), encoded by SAP1_RS03240 or SAP1_RS35570 or SAP1_RS21340 or SAP1_RS09480.
- 4-(1-D-Ribitylamino)-5-aminouracil + 3,4-dihydroxy-2-butanone 4-phosphate => 2 H2O + Phosphate + 6,7-Dimethyl-8-(1-D-ribityl)lumazine in the cytoplasm. riboflavin synthase (EC 2.5.1.78, 2.5.1.9), encoded by SAP1_RS35575.
- 2 6,7-Dimethyl-8-(1-D-ribityl)lumazine => Riboflavin + 4-(1-D-Ribitylamino)-5-aminouracil in the cytoplasm. riboflavin synthase (EC 2.5.1.9), encoded by SAP1_RS35560.
- Nicotinamide adenine dinucleotide phosphate - reduced + Riboflavin + H+ => Reduced riboflavin + Nicotinamide adenine dinucleotide phosphate in the cytoplasm. flavin reductase (EC 1.5.1.30, 1.5.1.41), encoded by SAP1_RS11210.
- Riboflavin + ATP => H+ + FMN + ADP in the cytoplasm. riboflavin kinase (EC 2.7.1.26), encoded by SAP1_RS13320.
- FMN + ATP + H+ => Diphosphate + Flavin adenine dinucleotide oxidized in the cytoplasm. FMN adenylyltransferase (EC 2.7.7.2), encoded by SAP1_RS13320.
- H+ + FMN + Nicotinamide adenine dinucleotide - reduced => Reduced FMN + Nicotinamide adenine dinucleotide in the cytoplasm. FMN reductase (EC 1.5.1.-, 1.5.1.36, 1.5.1.39), encoded by SAP1_RS24680.
- Reduced FMN + O2 => D-Erythrose 4-phosphate + 5,6-Dimethylbenzimidazole + Dialuric acid in the cytoplasm. 5,6-dimethylbenzimidazole synthase, no gene assigned.
- Nicotinamide adenine dinucleotide + D-Erythrose 4-phosphate + H2O <=> 2 H+ + Nicotinamide adenine dinucleotide - reduced + 4-Phospho-D-erythronate in the cytoplasm. Erythrose 4-phosphate dehydrogenase (EC 1.2.1.72), encoded by SAP1_RS32480 or SAP1_RS15590 or SAP1_RS32480 or SAP1_RS15590.
- Nicotinamide adenine dinucleotide phosphate - reduced + H+ + FMN => Reduced FMN + Nicotinamide adenine dinucleotide phosphate in the cytoplasm. FMN reductase (EC 1.5.1.-, 1.5.1.38, 1.5.1.39), encoded by SAP1_RS24680.
- H2O + Deamino-NAD+ => AMP + 2 H+ + Nicotinate D-ribonucleotide in the cytoplasm. Deaminido NAD diphosphatase (EC 3.6.1.22, 3.6.1.9), encoded by SAP1_RS16010.
- 1-deoxy-D-xylulose + ATP => H+ + ADP + 1-deoxy-D-xylulose 5-phosphate in the cytoplasm. 1-Deoxy-D-xylulose kinase (EC 2.7.1), encoded by SAP1_RS36985.
- Nicotinamide adenine dinucleotide phosphate - reduced + Flavin adenine dinucleotide oxidized + H+ => Nicotinamide adenine dinucleotide phosphate + Flavin adenine dinucleotide reduced in the cytoplasm. FAD reductase (EC 1.5.1.30, 1.5.1.45), encoded by SAP1_RS11210.
- GDP + ATP => H+ + Guanosine 3',5'-bis(diphosphate) + AMP in the cytoplasm. GDP diphosphokinase (EC 2.7.6.5), encoded by SAP1_RS35250 or SAP1_RS12930.
- Guanosine 3',5'-bis(diphosphate) + H2O => GDP + Diphosphate in the cytoplasm. guanosine-3',5'-bis(diphosphate) 3'-diphosphatase (EC 3.1.7.2), encoded by SAP1_RS35250 or SAP1_RS12930.
- Reduced glutathione + H2O => L-Glutamate + Cys-Gly in the cytoplasm. glutathione hydralase, encoded by SAP1_RS10350 or SAP1_RS10250 or SAP1_RS10350 or SAP1_RS10250.
- GTP + H2O => H+ + Formate + 2-Amino-4-hydroxy-6-(erythro-1,2,3-trihydroxypropyl)dihydropteridine triphosphate in the cytoplasm. GTP cyclohydrolase I (EC 3.5.4.16), encoded by SAP1_RS24180.
- 3 H2O + 2-Amino-4-hydroxy-6-(erythro-1,2,3-trihydroxypropyl)dihydropteridine triphosphate => Dihydroneopterin + 3 Phosphate + 2 H+ in the cytoplasm. alkaline phosphatase (Dihydroneopterin) (EC 3.1.3.1), encoded by SAP1_RS30570 or SAP1_RS31700 or SAP1_RS30570 or SAP1_RS31700.
- Dihydroneopterin <=> Dihydromonapterin in the cytoplasm. Dihydroneopterin epimerase, encoded by SAP1_RS24195.
- GTP + 3 H2O => 2 H+ + Diphosphate + Formate + 2,5-Diamino-6-(ribosylamino)-4-(3H)-pyrimidinone 5'-phosphate in the cytoplasm. GTP cyclohydrolase II (25drapp) (EC 3.5.4.25), encoded by SAP1_RS03240 or SAP1_RS35570 or SAP1_RS21340 or SAP1_RS09480.
- H+ + H2O + 2,5-Diamino-6-(ribosylamino)-4-(3H)-pyrimidinone 5'-phosphate => Ammonium + 5-Amino-6-(5'-phosphoribosylamino)uracil in the cytoplasm. diaminohydroxyphosphoribosylaminopryrimidine deaminase (25drapp) (EC 3.5.4.26), encoded by SCO2688.
- H+ + 5-Amino-6-(5'-phosphoribosylamino)uracil + Nicotinamide adenine dinucleotide phosphate - reduced => Nicotinamide adenine dinucleotide phosphate + 5-Amino-6-(5'-phosphoribitylamino)uracil in the cytoplasm. 5-amino-6-(5-phosphoribosylamino)uracil reductase (EC 1.1.1.193), encoded by SCO2688 or SAP1_RS11615.
- H2O + 5-Amino-6-(5'-phosphoribitylamino)uracil => Phosphate + 4-(1-D-Ribitylamino)-5-aminouracil in the cytoplasm. pyrimidine phosphatase (EC 3.1.3.-, 3.1.3.104), no gene assigned.
- 2 H2O + GTP => H+ + Diphosphate + 2-Amino-5-formylamino-6-(5-phospho-D-ribosylamino)pyrimidin-4(3H)-one in the cytoplasm. GTP cyclohydrolase III (2a5farapp), encoded by SAP1_RS03240 or SAP1_RS35570 or SAP1_RS21340 or SAP1_RS09480.
- ATP + GTP => H+ + AMP + Guanosine 3'-diphosphate 5'-triphosphate in the cytoplasm. GTP diphosphokinase (EC 2.7.6.5), encoded by SAP1_RS35250 or SAP1_RS12930.
- H2O + Guanosine 3'-diphosphate 5'-triphosphate => GTP + Diphosphate in the cytoplasm. guanosine 3'-diphosphate 5'-triphosphate 3'-diphosphatase (EC 3.1.7.2), encoded by SAP1_RS35250 or SAP1_RS12930.
- H2O + Guanosine 3'-diphosphate 5'-triphosphate => Guanosine 3',5'-bis(diphosphate) + H+ + Phosphate in the cytoplasm. guanosine-5'-triphosphate,3'-diphosphate diphosphatase (EC 3.6.1.11, 3.6.1.40), encoded by SAP1_RS18305.
- 1L-myo-Inositol 1-phosphate + H2O + UDP-N-acetyl-D-glucosamine => H+ + 1D-myo-inositol 2-Acetamido-2-deoxy-D-glucopyranoside + Phosphate + UDP in the cytoplasm. 1L-myo-inositol 2-Acetamido-2-deoxy-D-glucopyranoside synthesis (UDP-GlcNAc), encoded by SAP1_RS20730.
- H2O + 1D-myo-inositol 2-Acetamido-2-deoxy-D-glucopyranoside => 1D-myo-inositol 2-deoxy-D-glucopyranoside + Acetate in the cytoplasm. 1L-myo-inositol 2-Acetamido-2-deoxy-D-glucopyranoside deacetylase, encoded by SAP1_RS16320.
- 1D-myo-inositol 2-deoxy-D-glucopyranoside + L-Cysteine + ATP => 2 H+ + Diphosphate + AMP + cys-1D-myo-inositol 2-deoxy-D-glucopyranoside in the cytoplasm. cys-1L-myo-inositol 2-deoxy-D-glucopyranoside synthase, encoded by SAP1_RS20555 or SAP1_RS34245.
- cys-1D-myo-inositol 2-deoxy-D-glucopyranoside + Acetyl-CoA => Coenzyme A + mycothiol (reduced) in the cytoplasm. mycothiol synthase, encoded by SAP1_RS20995.
- H+ + Octanoyl-ACP (n-C8:0ACP) => acyl carrier protein + octanoate (protein bound) in the cytoplasm. Lipoyl(octanoyl) transferase, encoded by SAP1_RS31045.
- S-Adenosyl-L-methionine + Malonyl-[acyl-carrier protein] => S-Adenosyl-L-homocysteine + Malonyl-[acyl-carrier protein] methyl ester in the cytoplasm. Malonyl-[ACP] methyltransferase, no gene assigned.
- H+ + Malonyl-[acyl-carrier protein] + Malonyl-[acyl-carrier protein] methyl ester => acyl carrier protein + 3-Oxo-glutaryl-[acyl-carrier protein] methyl ester + CO2 in the cytoplasm. 3-Oxo-glutaryl-[ACP] methyl ester synthase, encoded by SAP1_RS14805 or SAP1_RS12450 or SAP1_RS29905 or SAP1_RS18985 or SAP1_RS15360 or SAP1_RS12025 or SAP1_RS14805 or SAP1_RS14810 or SAP1_RS18960 or SAP1_RS12450 or SAP1_RS29905 or SAP1_RS18985 or SAP1_RS12445 or SAP1_RS15360 or SAP1_RS12025 or SAP1_RS00960.
- Nicotinamide adenine dinucleotide phosphate - reduced + 3-Oxo-glutaryl-[acyl-carrier protein] methyl ester + H+ => Nicotinamide adenine dinucleotide phosphate + 3-Hydroxyglutaryl-[acyl-carrier protein] methyl ester in the cytoplasm. 3-Oxo-glutaryl-[ACP] methyl ester reductase, encoded by SAP1_RS37075 or SAP1_RS05195 or SAP1_RS10165 or SAP1_RS18925 or SAP1_RS36100 or SAP1_RS32025 or SAP1_RS10165 or SAP1_RS13080 or SAP1_RS33310 or SAP1_RS34140 or SAP1_RS30350 or SAP1_RS12505 or SAP1_RS33175 or SAP1_RS18925 or SAP1_RS37075 or SAP1_RS05195 or SAP1_RS36100 or SAP1_RS10165.
- 3-Hydroxyglutaryl-[acyl-carrier protein] methyl ester => Enoylglutaryl-[acyl-carrier protein] methyl ester + H2O in the cytoplasm. 3-Oxo-glutaryl-[ACP] methyl ester dehydratase (EC 4.2.1.59), no gene assigned.
- Nicotinamide adenine dinucleotide phosphate - reduced + H+ + Enoylglutaryl-[acyl-carrier protein] methyl ester => Nicotinamide adenine dinucleotide phosphate + Glutaryl-[acyl-carrier protein] methyl ester in the cytoplasm. Enoylglutaryl-[ACP] methyl ester reductase (EC 1.3.1.10), encoded by SAP1_RS12040 or SAP1_RS33315.
- Glutaryl-[acyl-carrier protein] methyl ester + H+ + Malonyl-[acyl-carrier protein] => acyl carrier protein + 3-Oxo-pimeloyl-[acyl-carrier protein] methyl ester + CO2 in the cytoplasm. 3-Oxo-pimeloyl-[ACP] methyl ester synthase, encoded by SAP1_RS14805 or SAP1_RS12450 or SAP1_RS29905 or SAP1_RS18985 or SAP1_RS15360 or SAP1_RS12025 or SAP1_RS14805 or SAP1_RS14810 or SAP1_RS18960 or SAP1_RS12450 or SAP1_RS29905 or SAP1_RS18985 or SAP1_RS12445 or SAP1_RS15360 or SAP1_RS12025 or SAP1_RS00960.
- H+ + Nicotinamide adenine dinucleotide phosphate - reduced + 3-Oxo-pimeloyl-[acyl-carrier protein] methyl ester => Nicotinamide adenine dinucleotide phosphate + 3-Hydroxypimeloyl-[acyl-carrier protein] methyl ester in the cytoplasm. 3-Oxo-pimeloyl-[ACP] methyl ester reductase, encoded by SAP1_RS37075 or SAP1_RS05195 or SAP1_RS10165 or SAP1_RS18925 or SAP1_RS36100 or SAP1_RS32025 or SAP1_RS10165 or SAP1_RS13080 or SAP1_RS33310 or SAP1_RS34140 or SAP1_RS30350 or SAP1_RS12505 or SAP1_RS33175 or SAP1_RS18925 or SAP1_RS37075 or SAP1_RS05195 or SAP1_RS36100 or SAP1_RS10165.
- 3-Hydroxypimeloyl-[acyl-carrier protein] methyl ester => Enoylpimeloyl-[acyl-carrier protein] methyl ester + H2O in the cytoplasm. 3-Oxo-pimeloyl-[ACP] methyl ester dehydratase (EC 4.2.1.59), no gene assigned.
- H+ + Enoylpimeloyl-[acyl-carrier protein] methyl ester + Nicotinamide adenine dinucleotide phosphate - reduced => Nicotinamide adenine dinucleotide phosphate + Pimeloyl-[acyl-carrier protein] methyl ester in the cytoplasm. Enoylpimeloyl-[ACP] methyl ester reductase (EC 1.3.1.10), encoded by SAP1_RS12040 or SAP1_RS33315.
- H2O + Pimeloyl-[acyl-carrier protein] methyl ester => Methanol + Pimeloyl-[acyl-carrier protein] in the cytoplasm. Pimeloyl-[ACP] methyl ester esterase (EC 3.1.1.85), no gene assigned.
- H2O + 5,10-Methylenetetrahydrofolate + 3-Methyl-2-oxobutanoate => 2-Dehydropantoate + 5,6,7,8-Tetrahydrofolate in the cytoplasm. 3-methyl-2-oxobutanoate hydroxymethyltransferase (EC 2.1.2.11), encoded by SAP1_RS30705.
- H+ + 2-Dehydropantoate + Nicotinamide adenine dinucleotide phosphate - reduced => Nicotinamide adenine dinucleotide phosphate + (R)-Pantoate in the cytoplasm. 2-dehydropantoate 2-reductase (EC 1.1.1.169), encoded by SAP1_RS09700.
- Nicotinamide adenine dinucleotide + H2O => 2 H+ + NMN + AMP in the cytoplasm. NAD diphosphatase (EC 3.6.1.22, 3.6.1.9), encoded by SAP1_RS16010.
- H+ + NMN + ATP => Nicotinamide adenine dinucleotide + Diphosphate in the cytoplasm. nicotinamide-nucleotide adenylyltransferase (EC 2.7.7.1, 2.7.7.18), encoded by SAP1_RS28345.
- Nicotinamide adenine dinucleotide + ATP => H+ + Nicotinamide adenine dinucleotide phosphate + ADP in the cytoplasm. NAD kinase (EC 2.7.1.23), encoded by SAP1_RS33495 or SAP1_RS05695.
- ATP + H2O + Deamino-NAD+ + L-Glutamine => H+ + AMP + L-Glutamate + Nicotinamide adenine dinucleotide + Diphosphate in the cytoplasm. NAD synthase (glutamine-hydrolysing) (EC 6.3.5.1), encoded by SAP1_RS30730.
- H2O + Nicotinamide => Nicotinate + Ammonium in the cytoplasm. nicotinamidase (EC 3.5.1.19), encoded by SAP1_RS26680.
- H2O + peptidyl carrier protein (redO) => H+ + Pantetheine 4'-phosphate + apoprotein in the cytoplasm. peptidyl-carrier-protein phosphodiesterase (redO), encoded by SAP1_RS22540.
- Pyridoxine 5'-phosphate + O2 => Pyridoxal 5'-phosphate + Hydrogen peroxide in the cytoplasm. pyridoxine 5'-phosphate oxidase (EC 1.4.3.5), encoded by SAP1_RS20010.
- L-Glutamine + D-Ribulose 5-phosphate + Dihydroxyacetone phosphate => H+ + L-Glutamate + 3 H2O + Phosphate + Pyridoxal 5'-phosphate in the cytoplasm. Pyridoxal 5-phosphate synthase, encoded by SAP1_RS35205 and SAP1_RS35200.
- ATP + L-Threonine => H+ + L-Threonine O-3-phosphate + ADP in the cytoplasm. threonine-phosphate synthase, no gene assigned.
- H+ + L-Threonine O-3-phosphate => CO2 + D-1-Aminopropan-2-ol O-phosphate in the cytoplasm. threonine-phosphate decarboxylase, no gene assigned.
- L-Tyrosine + S-Adenosyl-L-methionine + Nicotinamide adenine dinucleotide phosphate - reduced => H+ + L-Methionine + dehydroglycine + Nicotinamide adenine dinucleotide phosphate + 5'-Deoxyadenosine + p-Cresol in the cytoplasm. tyrosine lyase (EC 4.1.99.19), encoded by SAP1_RS31455.
- acyl carrier protein (specific to actinorhodin PKS) + H2O => H+ + apoprotein [acyl carrier protein] (ACT) + Pantetheine 4'-phosphate in the cytoplasm. acyl-carrier-protein phosphodiesterase (actinorhodin), encoded by SAP1_RS22540.
- Coenzyme A + apoprotein [acyl carrier protein] (ACT) => H+ + Adenosine 3',5'-bisphosphate + acyl carrier protein (specific to actinorhodin PKS) in the cytoplasm. acyl-carrier protein synthase (actinorhodin), encoded by SAP1_RS25695.
- acyl carrier protein (specific to CDA) + H2O => H+ + Pantetheine 4'-phosphate + apoprotein [acyl carrier protein] (CDA) in the cytoplasm. acyl-carrier-protein phosphodiesterase (calcium-dependent antibiotics), encoded by SAP1_RS22540.
- apoprotein [acyl carrier protein] (CDA) + Coenzyme A => H+ + acyl carrier protein (specific to CDA) + Adenosine 3',5'-bisphosphate in the cytoplasm. acyl-carrier protein synthase (calcium-dependent antibiotics), encoded by SAP1_RS09260 or SAP1_RS15140.
- acyl carrier protein (specific to RED(redL)) + H2O => apoprotein [acyl carrier protein] (RED - redL) + Pantetheine 4'-phosphate + H+ in the cytoplasm. acyl-carrier-protein phosphodiesterase (redL), encoded by SAP1_RS22540.
- Coenzyme A + apoprotein [acyl carrier protein] (RED - redL) => H+ + Adenosine 3',5'-bisphosphate + acyl carrier protein (specific to RED(redL)) in the cytoplasm. acyl-carrier protein synthase (redL), encoded by SAP1_RS25695.
- H2O + acyl carrier protein (specific to RED(redN)) => H+ + apoprotein [acyl carrier protein] (RED - redN) + Pantetheine 4'-phosphate in the cytoplasm. acyl-carrier-protein phosphodiesterase (redN), encoded by SAP1_RS22540.
- apoprotein [acyl carrier protein] (RED - redN) + Coenzyme A => H+ + Adenosine 3',5'-bisphosphate + acyl carrier protein (specific to RED(redN)) in the cytoplasm. acyl-carrier protein synthase (redN), encoded by SAP1_RS25695.
- acyl carrier protein (specific to RED(redQ)) + H2O => apoprotein [acyl carrier protein] (RED - redQ) + Pantetheine 4'-phosphate + H+ in the cytoplasm. acyl-carrier-protein phosphodiesterase (redQ), encoded by SAP1_RS22540.
- Coenzyme A + apoprotein [acyl carrier protein] (RED - redQ) => H+ + Adenosine 3',5'-bisphosphate + acyl carrier protein (specific to RED(redQ)) in the cytoplasm. acyl-carrier protein synthase (redQ), encoded by SAP1_RS25695.

Subsystem: Cofactor and Prosthetic Group Biosynthesis